Purine metabolism in Lactobacillus acetotolerans
Subsystem of Lactobacillus acetotolerans strain UBA4840 (Tjmoutinho/Lactobacillus), a genome-scale metabolic model of Lactobacillus acetotolerans. It holds 26 reactions and 20 genes.
The model file names no subsystems; reactions are grouped by the subsystem or pathway that their identifiers have in BiGG, VMH, KEGG or MetaCyc, so a group may be only a fragment of its pathway.

reaction | equation | compartment | EC | gene rule | PMID
guanosine-3',5'-bis(diphosphate) 3'-diphosphohydrolase | H2O + Guanosine 3',5'-bis(diphosphate) -> PPi + GDP | cytosol | 3.1.7.2 | 1600_._18_._peg_._792 or 1600_._18_._peg_._793 | -
inosine-5'-phosphate:NADP+ oxidoreductase (aminating) | NADPH + 2 H+ + GMP -> NADP + NH3 + IMP | cytosol | 1.6.6.8, 1.7.1.7 | 1600_._18_._peg_._1002 | -
IMP:L-aspartate ligase (GDP-forming) | GTP + L-Aspartate + IMP -> Phosphate + GDP + 2 H+ + Adenylosuccinate | cytosol | 6.3.4.4 | 1600_._18_._peg_._1003 | -
N6-(1,2-dicarboxyethyl)AMP AMP-lyase (fumarate-forming) | Adenylosuccinate <-> AMP + Fumarate | cytosol | 4.3.2.2 | 1600_._18_._peg_._1004 or 1600_._18_._peg_._1004 | -
1-(5'-Phosphoribosyl)-5-amino-4-(N-succinocarboxamide)-imidazole AMP-lyase | SAICAR <-> H+ + Fumarate + AICAR | cytosol | 4.3.2.2 | 1600_._18_._peg_._1004 or 1600_._18_._peg_._1004 | -
IMP:NAD+ oxidoreductase | H2O + NAD + IMP <-> NADH + H+ + XMP | cytosol | 1.1.1.205 | 1600_._18_._peg_._834 | -
ATP:AMP phosphotransferase | ATP + AMP + H+ <-> 2 ADP | cytosol | 2.7.4.3 | 1600_._18_._peg_._349 | -
ATP:deoxyguanosine 5'-phosphotransferase | ATP + Deoxyguanosine <-> ADP + H+ + dGMP | cytosol | 2.7.1.113 | ((1600_._18_._peg_._27 or 1600_._18_._peg_._28) and (1600_._18_._peg_._27 or 1600_._18_._peg_._28)) or (1600_._18_._peg_._27 or 1600_._18_._peg_._28) | -
ATP:(d)GMP phosphotransferase | ATP + H+ + dGMP <-> ADP + dGDP | cytosol | 2.7.4.12, 2.7.4.8 | 1600_._18_._peg_._180 or 1600_._18_._peg_._180 | -
Adenosine ribohydrolase | H2O + Adenosine <-> D-Ribose + Adenine | cytosol | 3.2.2.1, 3.2.2.7, 3.2.2.8 | 1600_._18_._peg_._1019 | -
Xanthosine ribohydrolase | H2O + Xanthosine <-> D-Ribose + XAN | cytosol | 3.2.2.1, 3.2.2.8 | 1600_._18_._peg_._1019 | -
Inosine ribohydrolase | H2O + Inosine <-> D-Ribose + HYXN | cytosol | 3.2.2.1, 3.2.2.2, 3.2.2.8 | 1600_._18_._peg_._1019 | -
Guanosine ribohydrolase | H2O + Guanosine <-> D-Ribose + Guanine | cytosol | 3.2.2.1, 3.2.2.8 | 1600_._18_._peg_._1019 | -
XMP:pyrophosphate phosphoribosyltransferase | PRPP + XAN -> PPi + H+ + XMP | cytosol | 2.4.2.22, 2.4.2.8 | 1600_._18_._peg_._1110 | -
AMP:diphosphate phospho-D-ribosyltransferase | PRPP + Adenine -> PPi + AMP + H+ | cytosol | 2.4.2.7, 2.4.2.8 | 1600_._18_._peg_._420 | -
ADPribose ribophosphohydrolase | H2O + ADPribose -> AMP + 2 H+ + ribose-5-phosphate | cytosol | 3.6.1.-, 3.6.1.13, 3.6.1.21 | 1600_._18_._peg_._1009 or 1600_._18_._peg_._596 | -
ATP:deoxyadenosine 5'-phosphotransferase | ATP + Deoxyadenosine <-> ADP + H+ + dAMP | cytosol | 2.7.1.76 | (1600_._18_._peg_._27 or 1600_._18_._peg_._28) and (1600_._18_._peg_._27 or 1600_._18_._peg_._28) | -
ATP:dAMP phosphotransferase | ATP + H+ + dAMP <-> ADP + dADP | cytosol | 2.7.4.11, 2.7.4.3 | 1600_._18_._peg_._349 | -
ATP:GTP 3'-diphosphotransferase | ATP + GTP <-> AMP + 2 H+ + Guanosine 5'-triphosphate,3'-diphosphate | cytosol | 2.7.6.5 | (1600_._18_._peg_._792 or 1600_._18_._peg_._793) or 1600_._18_._peg_._1036 | -
ATP diphosphate-lyase (cyclizing; 3',5'-cyclic-AMP-forming) | ATP -> PPi + H+ + cAMP | cytosol | 4.6.1.1 | 1600_._18_._peg_._1035 or 1600_._18_._peg_._1035 | -
2',3'-Cyclic AMP 3'-nucleotidohydrolase | H2O + 2',3'-Cyclic AMP -> H+ + 3'-AMP | cytosol | 3.1.4.16 | 1600_._18_._peg_._660 | -
2',3'-Cyclic GMP 3'-nucleotidohydrolase | H2O + 2',3'-Cyclic GMP -> H+ + Gp | cytosol | 3.1.4.16 | 1600_._18_._peg_._660 | -
ATP:adenosine 5'-phosphotransferase | ATP + Adenosine <-> ADP + AMP + H+ | cytosol | 2.7.1.20, 2.7.1.74 | 1600_._18_._peg_._464 | -
5-Hydroxyisourate amidohydrolase | H2O + 5-Hydroxyisourate -> H+ + 5-Hydroxy-2-oxo-4-ureido-2,5-dihydro-1H-imidazole-5-carboxylate | cytosol | 3.5.2.17 | 1600_._18_._peg_._1164 | -
rxn04457 | 5-Hydroxy-2-oxo-4-ureido-2,5-dihydro-1H-imidazole-5-carboxylate -> CO2 + (R)-Allantoin | cytosol | - | - | -
ATP:GMP phosphotransferase | ATP + H+ + GMP <-> ADP + GDP | cytosol | 2.7.4.8 | 1600_._18_._peg_._180 or 1600_._18_._peg_._180 | -